Organism: Mus musculus
Category: Metabolic
Propagated by homology from PW021765

## Summary
A triglyceride (TG, triacylglycerol, TAG, or triacylglyceride) is an ester derived from glycerol and three fatty acids. Triglycerides are the main constituents of body fat in humans and other animals, as well as vegetable fat. They are also present in the blood to enable the bidirectional transference of adipose fat and blood glucose from the liver, and are a major component of human skin oils (Wikipedia). De novo biosynthesis of triglycerides is also known as the phosphatidic acid pathway, and it is mainly associated with the liver and adipose tissue. All membrane-localized enzymes are coloured dark green in the image. First, dihydroxyacetone phosphate (or glycerone phosphate) from glycolysis is used by the cytosolic enzyme glycerol-3-phosphate dehydrogenase [NAD(+)] to synthesize sn-glycerol 3-phosphate. Second, the mitochondrial outer membrane enzyme glycerol-3-phosphate acyltransferase esterifies an acyl-group to the sn-1 position of sn-glycerol 3-phosphate to form 1-acyl-sn-glycerol 3-phosphate (lysophosphatidic acid or LPA). The next three steps are localized to the endoplasmic reticulum membrane. The enzyme 1-acyl-sn-glycerol-3-phosphate acyltransferase converts LPA into phosphatidic acid (1,2-diacyl-sn-glycerol 3-phosphate) by esterifying an acyl-group to the sn-2 position of the glycerol backbone. Next, magnesium-dependent phosphatidate phosphatase catalyzes the conversion of phosphatidic acid into diacylglycerol. Last, the enzyme diacylglycerol O-acyltransferase synthesizes triacylglycerol from diacylglycerol and a fatty acyl-CoA.

## Reactions and transport
1. NADH + Dihydroxyacetone phosphate + Hydrogen Ion => NAD + Glycerol 3-phosphate; catalyst: Glycerol-3-phosphate dehydrogenase [NAD(+)], cytoplasmic (Gpd1)
2. Myristoleoyl-CoA + Glycerol 3-phosphate => Coenzyme A + LPA(14:1(9Z)/0:0); catalyst: Glycerol-3-phosphate acyltransferase 1, mitochondrial (Gpam)
3. Transport: LPA(14:1(9Z)/0:0) [Mitochondrial Outer Membrane] => LPA(14:1(9Z)/0:0) [Endoplasmic Reticulum Membrane]
4. Meadoyl-CoA + LPA(14:1(9Z)/0:0) => Coenzyme A + PA(14:1(9Z)/20:3(5Z,8Z,11Z)); catalyst: 1-acyl-sn-glycerol-3-phosphate acyltransferase beta (Agpat2)
5. Water + PA(14:1(9Z)/20:3(5Z,8Z,11Z)) => DG(14:1(9Z)/20:3(5Z,8Z,11Z)/0:0) + Phosphate; catalyst: Phosphatidate phosphatase LPIN1 (Lpin1)
6. DG(14:1(9Z)/20:3(5Z,8Z,11Z)/0:0) + Docosadienoyl-CoA => Coenzyme A + TG(14:1(9Z)/20:3(5Z,8Z,11Z)/22:2(13Z,16Z)); catalyst: Diacylglycerol O-acyltransferase 1 (Dgat1)

## Linked pathways
Glycolysis via Dihydroxyacetone phosphate

## Proteins
Diacylglycerol O-acyltransferase 1 (Dgat1, Q9Z2A7); Glycerol-3-phosphate acyltransferase 1, mitochondrial (Gpam, Q61586); Phosphatidate phosphatase LPIN1 (Lpin1, Q91ZP3); 1-acyl-sn-glycerol-3-phosphate acyltransferase beta (Agpat2, Q8K3K7); Glycerol-3-phosphate dehydrogenase [NAD(+)], cytoplasmic (Gpd1, P13707)

## Metabolites
Coenzyme A; DG(14:1(9Z)/20:3(5Z,8Z,11Z)/0:0); Dihydroxyacetone phosphate; Docosadienoyl-CoA; Glycerol 3-phosphate; Hydrogen Ion; LPA(14:1(9Z)/0:0); Meadoyl-CoA; Myristoleoyl-CoA; NAD; NADH; PA(14:1(9Z)/20:3(5Z,8Z,11Z)); Phosphate; TG(14:1(9Z)/20:3(5Z,8Z,11Z)/22:2(13Z,16Z)); Water

## References
PMID 8944226

Pathway: De Novo Triacylglycerol Biosynthesis TG(14:1(9Z)/20:3(5Z,8Z,11Z)/22:2(13Z,16Z)) (SMP0064646, PW065656)